Cardiolipin Biosynthesis CL(i-12:0/18:2(9Z,11Z)/i-13:0/i-15:0) (SMP0049257, PW050165)

Organism: Homo sapiens
Category: Disease

Reactions and transport
1. NADH + Dihydroxyacetone phosphate + Hydrogen Ion => NAD + Glycerol 3-phosphate; catalysed by Glycerol-3-phosphate dehydrogenase [NAD(+)], cytoplasmic (GPD1)
2. Isododecanoyl-CoA + Glycerol 3-phosphate => Coenzyme A + LPA(i-12:0/0:0); catalysed by Glycerol-3-phosphate acyltransferase 1, mitochondrial (GPAM)
3. LPA(i-12:0/0:0) + (9Z,11Z)-Octadecadienoyl-CoA => Coenzyme A + PA(i-12:0/18:2(9Z,11Z)); catalysed by 1-acyl-sn-glycerol-3-phosphate acyltransferase epsilon (AGPAT5)
4. Cytidine triphosphate + PA(i-12:0/18:2(9Z,11Z)) => CDP-DG(i-12:0/18:2(9Z,11Z)) + Pyrophosphate; catalysed by Phosphatidate cytidylyltransferase 2 (CDS2); EC 2.7.7.41
5. CDP-DG(i-12:0/18:2(9Z,11Z)) + Glycerol 3-phosphate => Cytidine monophosphate + PGP(i-12:0/18:2(9Z,11Z)); catalysed by CDP-diacylglycerol--glycerol-3-phosphate 3-phosphatidyltransferase, mitochondrial (PGS1); EC 2.7.8.5
6. PGP(i-12:0/18:2(9Z,11Z)) + Water => PG(i-12:0/18:2(9Z,11Z)) + Phosphate; catalysed by Phosphatidylglycerophosphatase and protein-tyrosine phosphatase 1 (PTPMT1)
7. CDP-DG(i-13:0/i-15:0) + PG(i-12:0/18:2(9Z,11Z)) => Cytidine monophosphate + CL(i-12:0/18:2(9Z,11Z)/i-13:0/i-15:0); catalysed by Cardiolipin synthase (CRLS1)

Linked pathways
Glycolysis via Dihydroxyacetone phosphate

Proteins
Phosphatidate cytidylyltransferase 2 (CDS2, O95674); Cardiolipin synthase (CRLS1, Q9UJA2); CDP-diacylglycerol--glycerol-3-phosphate 3-phosphatidyltransferase, mitochondrial (PGS1, Q32NB8); Glycerol-3-phosphate acyltransferase 1, mitochondrial (GPAM, Q9HCL2); Glycerol-3-phosphate dehydrogenase [NAD(+)], cytoplasmic (GPD1, P21695); Phosphatidylglycerophosphatase and protein-tyrosine phosphatase 1 (PTPMT1, Q8WUK0); 1-acyl-sn-glycerol-3-phosphate acyltransferase epsilon (AGPAT5, Q9NUQ2)

Metabolites
(9Z,11Z)-Octadecadienoyl-CoA; CDP-DG(i-12:0/18:2(9Z,11Z)); CDP-DG(i-13:0/i-15:0); CL(i-12:0/18:2(9Z,11Z)/i-13:0/i-15:0); Coenzyme A; Cytidine monophosphate; Cytidine triphosphate; Dihydroxyacetone phosphate; Glycerol 3-phosphate; Hydrogen Ion; Isododecanoyl-CoA; LPA(i-12:0/0:0); NAD; NADH; PA(i-12:0/18:2(9Z,11Z)); PG(i-12:0/18:2(9Z,11Z)); PGP(i-12:0/18:2(9Z,11Z)); Phosphate; Pyrophosphate; Water

Summary
Cardiolipin (CL) is an important component of the inner mitochondrial membrane where it constitutes about 20% of the total lipid composition. It is essential for the optimal function of numerous enzymes that are involved in mitochondrial energy metabolism. (Wikipedia) Cardiolipin biosynthesis occurs mainly in the mitochondria, but there also exists an alternative synthesis route for CDP-diacylglycerol that takes place in the endoplasmic reticulum. This second route may supplement this pathway. All membrane-localized enzymes are coloured dark green in the image. First, dihydroxyacetone phosphate (or glycerone phosphate) from glycolysis is used by the cytosolic enzyme glycerol-3-phosphate dehydrogenase [NAD(+)] to synthesize sn-glycerol 3-phosphate. Second, the mitochondrial outer membrane enzyme glycerol-3-phosphate acyltransferase esterifies an acyl-group to the sn-1 position of sn-glycerol 3-phosphate to form 1-acyl-sn-glycerol 3-phosphate (lysophosphatidic acid or LPA). Third, the enzyme 1-acyl-sn-glycerol-3-phosphate acyltransferase converts LPA into phosphatidic acid (PA or 1,2-diacyl-sn-glycerol 3-phosphate) by esterifying an acyl-group to the sn-2 position of the glycerol backbone. PA is then transferred to the inner mitochondrial membrane to continue cardiolipin synthesis. Fourth, magnesium-dependent phosphatidate cytidylyltransferase catalyzes the conversion of PA into CDP-diacylglycerol. Fifth, CDP-diacylglycerol--glycerol-3-phosphate 3-phosphatidyltransferase synthesizes phosphatidylglycerophosphate (PGP). Sixth, phosphatidylglycerophosphatase and protein-tyrosine phosphatase dephosphorylates PGP to form phosphatidylglycerol (PG). Last, cardiolipin synthase catalyzes the synthesis of cardiolipin by transferring a phosphatidyl group from a second CDP-diacylglycerol to PG. It requires a divalent metal cation cofactor. Newly synthesized cardiolipins undergo remodeling, a process carried out by the enzyme tafazzin. A mutated tafazzin gene disrupts this post-synthetic remodeling and causes Barth syndrome (BTHS), an X-linked human disease (PMID: 16973164). BTHS patients seem to lack acyl specificity and consequently, many potential cardiolipin species can exist (PMID: 16226238).

References
PMID 16678169, PMID 21173190, PMID 22409430, PMID 18238778, PMID 16460752, PMID 24549054, PMID 7772607, PMID 14702039, PMID 17974005